One subsystem of KBase model GCF_000195855.1, a genome-scale metabolic model of Mycobacterium leprae TN: 5 reactions and 3 genes.
The model file names no subsystems; reactions are grouped by the subsystem or pathway that their identifiers have in BiGG, VMH, KEGG or MetaCyc, so a group may be only a fragment of its pathway.

1. isocitrate glyoxylate-lyase (succinate-forming), EC 4.1.3.1
   Isocitrate <-> Succinate + Glyoxalate  (cytosol)
   Genes: ML1985

2. aldehyde dehydrogenase (glyoxylate, NAD)
   H2O + NAD + Glyoxalate <-> NADH + 2 H+ + Oxalate  (cytosol)
   Genes: ML2639

3. Formate:NAD+ oxidoreductase, EC 1.17.1.9, 1.2.1.2
   NAD + Formate -> NADH + CO2  (cytosol)

4. glycolaldehyde:NAD+ oxidoreductase, EC 1.2.1.21
   H2O + NAD + Glycolaldehyde -> NADH + 2 H+ + Glycolate  (cytosol)

5. Glycolate:oxygen 2-oxidoreductase, EC 1.1.3.15
   O2 + Glycolate -> H2O2 + Glyoxalate  (cytosol)
   Genes: ML1103

Subsystem: Glyoxylate and dicarboxylate metabolism